Path2Models BMID000000140929: Benzoxazinoid biosynthesis
Organism: Desulfotomaculum reducens (strain MI-1)
1 reaction and 4 genes.
The model assigns no subsystems; reactions are grouped by the KEGG pathway of their KEGG reaction, so a group may be only a fragment of its pathway. Arrows are two-way because the pipeline did not curate directions.

- indole + D-glyceraldehyde 3-phosphate ⇌ (1S,2R)-1-C-(indol-3-yl)glycerol 3-phosphate(2-) in the intracellular. (1S,2R)-1-C-(indol-3-yl)glycerol 3-phosphate D-glyceraldehyde-3-phosphate-lyase (EC 4.1.2.8, 4.2.1.20), encoded by Dred_0254 or MetaCyc_GHP6_279_MONOMER or MetaCyc_GHP6_280_MONOMER or MetaCyc_GHP6_1414_MONOMER. KEGG R02340.